Arginine and proline metabolism in Escherichia coli str. K-12 substr. MG1655
Subsystem of NFructModel (HelgeMonsson/MasterThesis), a genome-scale metabolic model of Escherichia coli str. K-12 substr. MG1655. It holds 39 reactions and 41 genes.
The model file names no subsystems; reactions are grouped by the subsystem or pathway that their identifiers have in BiGG, VMH, KEGG or MetaCyc, so a group may be only a fragment of its pathway.

1. Acetylornithine deacetylase (ACODA), EC 3.5.1.14, 3.5.1.16
   N2-Acetyl-L-ornithine + H2O => Acetate + Ornithine  (cytosol)
   Genes: argE

2. Ornithine carbamoyltransferase (OCBT), EC 2.1.3.3
   Carbamoyl phosphate + Ornithine <=> L-Citrulline + H+ + Phosphate  (cytosol)
   Genes: argI or argF

3. Argininosuccinate synthase (ARGSS), EC 6.3.4.5
   L-Aspartate + ATP + L-Citrulline => AMP + N(omega)-(L-Arginino)succinate + H+ + Diphosphate  (cytosol)
   Genes: argG

4. Argininosuccinate lyase (ARGSL), EC 4.3.2.1
   N(omega)-(L-Arginino)succinate <=> L-Arginine + Fumarate  (cytosol)
   Genes: argH

5. Arginine decarboxylase (ARGDC), EC 4.1.1.19
   L-Arginine + H+ => Agmatine + CO2  (cytosol)
   Genes: adiA

6. Agmatinase (AGMT), EC 3.5.3.11
   Agmatine + H2O => Putrescine + Urea  (cytosol)
   Genes: speB

7. Putrescine Transaminase (PTRCTA), EC 2.6.1.29, 2.6.1.82
   2-Oxoglutarate + Putrescine => 4-Aminobutanal + L-Glutamate  (cytosol)
   Genes: patA

8. Aminobutyraldehyde dehydrogenase (ABUTD), EC 1.2.1.-, 1.2.1.19, 1.2.1.3
   4-Aminobutanal + H2O + NAD+ => 4-Aminobutanoate + 2 H+ + NADH  (cytosol)
   Genes: patD

9. 4-aminobutyrate transaminase (ABTA), EC 2.6.1.19
   4-Aminobutanoate + 2-Oxoglutarate => L-Glutamate + Succinic semialdehyde  (cytosol)
   Genes: gabT or puuE

10. N-acetylglutamate synthase (ACGS), EC 2.3.1.1
   Acetyl-CoA + L-Glutamate => N-Acetyl-L-glutamate + CoA + H+  (cytosol)
   Genes: argA

11. Acetylglutamate kinase (ACGK), EC 2.7.2.8
   N-Acetyl-L-glutamate + ATP => N-Acetyl-L-glutamyl 5-phosphate + ADP  (cytosol)
   Genes: argB

12. N-acetyl-g-glutamyl-phosphate reductase (AGPR), EC 1.2.1.38
   N-Acetyl-L-glutamate 5-semialdehyde + NADP+ + Phosphate <=> N-Acetyl-L-glutamyl 5-phosphate + H+ + NADPH  (cytosol)
   Genes: argC

13. Acetylornithine transaminase (ACOTA), EC 2.6.1.11
   N2-Acetyl-L-ornithine + 2-Oxoglutarate <=> N-Acetyl-L-glutamate 5-semialdehyde + L-Glutamate  (cytosol)
   Genes: astC or argD or gabT or puuE

14. Glutamate 5-kinase (GLU5K), EC 2.7.2.11
   ATP + L-Glutamate => ADP + L-Glutamate 5-phosphate  (cytosol)
   Genes: proB

15. Glutamate-5-semialdehyde dehydrogenase (G5SD), EC 1.2.1.41
   L-Glutamate 5-phosphate + H+ + NADPH => L-Glutamate 5-semialdehyde + NADP+ + Phosphate  (cytosol)
   Genes: proA

16. L-glutamate 5-semialdehyde dehydratase (spontaneous) (G5SADs)
   L-Glutamate 5-semialdehyde => 1-Pyrroline-5-carboxylate + H2O + H+  (cytosol)
   Genes: none (spontaneous)

17. 1-pyrroline-5-carboxylate dehydrogenase (P5CD), EC 1.2.1.88, 1.5.1.12
   1-Pyrroline-5-carboxylate + 2 H2O + NAD+ => L-Glutamate + H+ + NADH  (cytosol)
   Genes: putA

18. Pyrroline-5-carboxylate reductase (P5CR), EC 1.5.1.2
   1-Pyrroline-5-carboxylate + 2 H+ + NADPH => NADP+ + L-Proline  (cytosol)
   Genes: proC

19. Proline dehydrogenase (q8) (PROD3)
   L-Proline + Ubiquinone-8 => 1-Pyrroline-5-carboxylate + H+ + Ubiquinol-8  (cytosol)
   Genes: putA

20. Gamma-hydroxybutyrate dehydrogenase (NADH) (GHBDHx), EC 1.1.1.61
   H+ + NADH + Succinic semialdehyde <=> Gamma-hydroxybutyrate + NAD+  (cytosol)
   Genes: yihU

21. Succinate-semialdehyde dehydrogenase (NAD) (SSALx), EC 1.2.1.16, 1.2.1.24
   H2O + NAD+ + Succinic semialdehyde => 2 H+ + NADH + Succinate  (cytosol)
   Genes: sad

22. Succinate-semialdehyde dehydrogenase (NADP) (SSALy), EC 1.2.1.16, 1.2.1.79
   H2O + NADP+ + Succinic semialdehyde => 2 H+ + NADPH + Succinate  (cytosol)
   Genes: sad or gabD

23. Spermidine synthase (SPMS), EC 2.5.1.16
   S-Adenosylmethioninamine + Putrescine => 5-Methylthioadenosine + H+ + Spermidine  (cytosol)
   Genes: speE

24. Methylthioadenosine nucleosidase (MTAN), EC 3.2.2.16, 3.2.2.9
   5-Methylthioadenosine + H2O => 5-Methylthio-D-ribose + Adenine  (cytosol)
   Genes: mtn

25. Glutathionylspermidine synthetase (GSPMDS), EC 6.3.1.8, 6.3.1.9
   ATP + Reduced glutathione + Spermidine => ADP + Glutathionylspermidine + H+ + Phosphate  (cytosol)
   Genes: gss

26. Glutathionylspermidine amidase (GSPMDA), EC 3.5.1.-, 3.5.1.78
   Glutathionylspermidine + H2O => Reduced glutathione + Spermidine  (cytosol)
   Genes: gss

27. Spermidine acetyltransferase (SPMDAT1), EC 2.3.1.57
   Acetyl-CoA + Spermidine => N1-Acetylspermidine + CoA + H+  (cytosol)
   Genes: speG

28. Spermidine acetyltransferase (N8) (SPMDAT2), EC 2.3.1.57, 2.6.1.29
   Acetyl-CoA + Spermidine => CoA + H+ + N8-Acetylspermidine  (cytosol)
   Genes: speG

29. Arginine succinyltransferase (AST), EC 2.3.1.109
   L-Arginine + Succinyl-CoA => CoA + H+ + N2-Succinyl-L-arginine  (cytosol)
   Genes: astA

30. Succinylarginine dihydrolase (SADH), EC 3.5.3.23
   2 H2O + 2 H+ + N2-Succinyl-L-arginine => CO2 + 2 Ammonium + N2-Succinyl-L-ornithine  (cytosol)
   Genes: astB

31. Succinylornithine transaminase (SOTA), EC 2.6.1.81
   2-Oxoglutarate + N2-Succinyl-L-ornithine => L-Glutamate + N2-Succinyl-L-glutamate 5-semialdehyde  (cytosol)
   Genes: astC

32. Succinylglutamic semialdehyde dehydrogenase (SGSAD), EC 1.2.1.71
   H2O + NAD+ + N2-Succinyl-L-glutamate 5-semialdehyde => 2 H+ + NADH + N2-Succinyl-L-glutamate  (cytosol)
   Genes: astD

33. Succinylglutamate desuccinylase (SGDS), EC 3.5.1.96
   H2O + N2-Succinyl-L-glutamate => L-Glutamate + Succinate  (cytosol)
   Genes: astE

34. Ornithine Decarboxylase (ORNDC), EC 4.1.1.17
   H+ + Ornithine => CO2 + Putrescine  (cytosol)
   Genes: speC or speF

35. Adenosylmethionine decarboxylase (ADMDC), EC 4.1.1.50
   S-Adenosyl-L-methionine + H+ => S-Adenosylmethioninamine + CO2  (cytosol)
   Genes: speD

36. Aminopropylcadaverine synthase (APCS), EC 2.5.1, 2.5.1.16
   1,5-Diaminopentane + S-Adenosylmethioninamine => 5-Methylthioadenosine + H+ + N-3-aminopropyl-1,5-diaminopentane  (cytosol)
   Genes: speE

37. Aminopeptidase (pro-gly) (AMPTASEPG)
   H2O + L-Prolinylglycine => Glycine + L-Proline  (cytosol)
   Genes: pepB or pepN or pepA or pepD

38. Arginine decarboxylase (ARGDCpp), EC 4.1.1.19
   L-Arginine + H+ => Agmatine + CO2  (periplasm)
   Genes: speA

39. Carbamoyl-phosphate synthase (glutamine-hydrolysing) (CBPS), EC 6.3.5.5
   2 ATP + L-Glutamine + H2O + Bicarbonate => 2 ADP + Carbamoyl phosphate + L-Glutamate + 2 H+ + Phosphate  (cytosol)
   Genes: carA and carB

Genes: gabT, puuE, patD, argB, argA, argE, astC, argD, speD, speB, argC, pepB, pepN, pepA, pepD, speE, adiA, speA, argH, argG, astA, carA, carB, proA, yihU, proB, gss, mtn, argI, argF, speC, speF, putA, proC, patA, astB, astE, astD, speG, sad, gabD